One subsystem of Path2Models BMID000000141664, a genome-scale metabolic model of Ruminococcus albus (strain ATCC 27210 / DSM 20455 / JCM 14654 / NCDO 2250 / 7): 18 reactions and 16 genes.
The model assigns no subsystems; reactions are grouped by the KEGG pathway of their KEGG reaction, so a group may be only a fragment of its pathway. Arrows are two-way because the pipeline did not curate directions.

- H(+) + hydrogen peroxide + Iminoaspartate <=> dioxygen + L-aspartate(1-) in the intracellular. L-aspartate:oxygen oxidoreductase (EC 1.4.3.16), encoded by Rumal_3120. KEGG R00481.
- H(+) + H(+) + Iminoaspartate + NADPH <=> L-aspartate(1-) + NADP(+) in the intracellular. L-aspartate:NADP+ oxidoreductase (deaminating) (EC 1.4.1.21), encoded by Rumal_3120. KEGG R07407.
- H(+) + H(+) + NADH(2-) + Iminoaspartate <=> L-aspartate(1-) + NAD(+) in the intracellular. L-aspartate:NAD+ oxidoreductase (deaminating) (EC 1.4.1.21), encoded by Rumal_3120. KEGG R07410.
- H(+) + diphosphate(3-) + AMP + NAD(+) <=> NH4(+) + ATP + deamido-NAD(2-) in the intracellular. deamido-NAD+:ammonia ligase (AMP-forming) (EC 6.3.1.5, 6.3.5.1), encoded by Rumal_1633. KEGG R00189.
- H2O + deamido-NAD(2-) <=> 2 H(+) + AMP + nicotinate beta-D-ribonucleotide in the intracellular. Deamino-NAD+ nucleotidohydrolase (EC 3.6.1.22, 3.6.1.9), encoded by Rumal_2555 or Rumal_2818. KEGG R03004.
- 2 H(+) + 5-phosphoribosyl diphosphate + quinolinate(2-) <=> diphosphate(3-) + CO(2) + nicotinate beta-D-ribonucleotide in the intracellular. Nicotinate-nucleotide:pyrophosphate phosphoribosyltransferase (carboxylating) (EC 2.4.2.19), encoded by Rumal_3121. KEGG R03348.
- nicotinate beta-D-ribonucleotide + H2O <=> beta-D-ribosylnicotinate + phosphate in the intracellular. Nicotinate D-ribonucleotide phosphohydrolase (EC 3.1.3.5), encoded by Rumal_2421. KEGG R03346.
- H(+) + nicotinate + alpha-D-ribose 1-phosphate(2-) <=> beta-D-ribosylnicotinate + phosphate in the intracellular. Nicotinate D-ribonucleoside:orthophosphate ribosyltransferase (EC 2.4.2.1), encoded by Rumal_2765. KEGG R02295.
- H(+) + nicotinate beta-D-ribonucleotide + ATP <=> diphosphate(3-) + deamido-NAD(2-) in the intracellular. ATP:nicotinamide-nucleotide adenylyltransferase (EC 2.7.7.1, 2.7.7.18), encoded by Rumal_3093. KEGG R03005.
- H2O + ATP + deamido-NAD(2-) + L-glutamine zwitterion <=> H(+) + diphosphate(3-) + AMP + NAD(+) + L-glutamate in the intracellular. Deamido-NAD+:L-glutamine amido-ligase (AMP-forming) (EC 6.3.1.5, 6.3.5.1), encoded by Rumal_1633. KEGG R00257.
- H2O + NAD(+) <=> 2 H(+) + AMP + beta-nicotinamide D-ribonucleotide in the intracellular. NAD+ phosphohydrolase (EC 3.6.1.22, 3.6.1.9, 6.5.1.2), encoded by Rumal_2555 or Rumal_2818. KEGG R00103.
- H(+) + ATP + beta-nicotinamide D-ribonucleotide <=> diphosphate(3-) + NAD(+) in the intracellular. ATP:nicotinamide-nucleotide adenylyltransferase (EC 2.7.7.1, 2.7.7.18), encoded by Rumal_3093. KEGG R00137.
- H(+) + NADP(+) + ADP <=> ATP + NAD(+) in the intracellular. ATP:NAD+ 2'-phosphotransferase (EC 2.7.1.23), encoded by Rumal_1962 or Rumal_1000 or Rumal_1001 or Rumal_1002 or Rumal_1270 or Rumal_1271. KEGG R00104.
- NADPH + NAD(+) <=> NADH(2-) + NADP(+) in the intracellular. NADPH:NAD+ oxidoreductase (EC 1.6.1.1, 1.6.1.2), encoded by Rumal_1000 or Rumal_1001 or Rumal_1002 or Rumal_1270 or Rumal_1271 or Rumal_1962. KEGG R00112.
- H(+) + nicotinate + 5-phosphoribosyl diphosphate <=> diphosphate(3-) + nicotinate beta-D-ribonucleotide in the intracellular. Nicotinate D-ribonucleotide:diphosphate phosphoribosyltransferase (EC 2.4.2.11), encoded by Rumal_2885. KEGG R01724.
- H2O + beta-nicotinamide D-ribonucleotide <=> beta-nicotinamide D-riboside + phosphate in the intracellular. Nicotinamide ribonucleotide phosphohydrolase (EC 3.1.3.5), encoded by Rumal_2421. KEGG R02323.
- H(+) + nicotinamide + alpha-D-ribose 1-phosphate(2-) <=> beta-nicotinamide D-riboside + phosphate in the intracellular. N-Ribosylnicotinamide:orthophosphate ribosyltransferase (EC 2.4.2.1), encoded by Rumal_2765. KEGG R02294.
- Iminoaspartate + glycerone phosphate <=> 2 H2O + quinolinate(2-) + phosphate in the intracellular. glycerone phosphate:iminosuccinate alkyltransferase (cyclizing) (EC 2.5.1.72), encoded by Rumal_0458. KEGG R04292.

Subsystem: Nicotinate and nicotinamide metabolism